One subsystem of AGORA2 Escherichia sp 1 1 43, a genome-scale metabolic model of Escherichia sp 1 1 43, version 2.01: 7 reactions and 9 genes.

1. 4-amino-5-hydroxymethyl-2-methylpyrimidine synthetase
   5-amino-1-(5-phospho-D-ribosyl)imidazole + H2O → 4-Amino-5-hydroxymethyl-2-methylpyrimidine + glycolaldehyde + 0.5 O2 + phosphate  (cytosol)
   Genes: 457400.3.peg.2094

2. 4-amino-2-methyl-5-phosphomethylpyrimidine synthetase
   5-amino-1-(5-phospho-D-ribosyl)imidazole + H2O + NAD+ → 4-Amino-2-methyl-5-phosphomethylpyrimidine + 2 Formate + 3 H+ + NADH  (cytosol)
   Genes: 457400.3.peg.2094

3. 4-amino-2-methyl-5-phosphomethylpyrimidine synthetase
   5-amino-1-(5-phospho-D-ribosyl)imidazole + S-Adenosyl-L-methionine → 4-Amino-2-methyl-5-phosphomethylpyrimidine + carbon monoxide + 5-Deoxyadenosine + Formate + 2 H+ + L-methionine  (cytosol)
   Genes: 457400.3.2094_16.peg

4. Thiazole synthase
   1-deoxy-D-xylulose 5-phosphate + Iminoglycine + Thiocarboxy-[ThiS protein] ⇌ 2-[(2R,5Z)-2-Carboxy-4-methylthiazol-5(2H)-ylidene]ethyl phosphate + 2 H2O + H+ + [ThiS protein]  (cytosol)
   Genes: 457400.3.2090.peg

5. thiazole phosphate synthesis
   ATP + L-cysteine + 1-deoxy-D-xylulose 5-phosphate + L-tyrosine → 4-Hydroxy-benzyl alcohol + 4-Methyl-5-(2-phosphoethyl)-thiazole + L-alanine + AMP + CO2 + H2O + H+ + Diphosphate  (cytosol)
   Genes: 457400.3.peg.2089 and 457400.3.peg.2090 and 457400.3.peg.2091 and 457400.3.peg.2092

6. thiamine-phosphate diphosphorylase, EC 2.5.1.3
   2-Methyl-4-amino-5-hydroxymethylpyrimidine diphosphate + 4-Methyl-5-(2-phosphoethyl)-thiazole + H+ → Diphosphate + Thiamin monophosphate  (cytosol)
   Genes: 457400.3.peg.2093

7. Thiamine-phosphate diphosphorylase
   2-Methyl-4-amino-5-hydroxymethylpyrimidine diphosphate + 4-Methyl-5-[2-(phosphonooxy)ethyl]-1,3-thiazole-2-carboxylate + 2 H+ ⇌ CO2 + Diphosphate + Thiamin monophosphate  (cytosol)
   Genes: 457400.3.2093_5.peg

Subsystem: Thiamine metabolism